One subsystem of 682147.3 (emmamglass/Gardnerella_Pangenome), a genome-scale metabolic model of Gardnerella vaginalis AMD: 3 reactions and 4 genes.
The model file names no subsystems; reactions are grouped by the subsystem or pathway that their identifiers have in BiGG, VMH, KEGG or MetaCyc, so a group may be only a fragment of its pathway.
The model names genes by KEGG entries, such as gva:HMPREF0424_0636. These are probably homologs, not this organism's own genes.

reaction | equation | compartment | EC | gene rule | PMID
Complex_II | Succinate + Q <=> Fumarate + QH2 | cytosol | 1.3.5.1 | gva:HMPREF0424_0636 or gva:HMPREF0424_0867 | -
Fumarate Hydratase | L-Malate <=> H2O + Fumarate | cytosol | 4.2.1.2 | ccv:CCV52592_0433 | -
Malate Dehydrogenase (Nad) | NAD + L-Malate <=> NADH + Oxaloacetate + H+ | cytosol | 1.1.1.299, 1.1.1.37 | gva:HMPREF0424_0584 | -

Genes: gva:HMPREF0424_0636, gva:HMPREF0424_0867, ccv:CCV52592_0433, gva:HMPREF0424_0584

Subsystem: Citrate cycle (TCA cycle)